Purine and Pyrimidine Biosynthesis in Halomonas elongata
Subsystem of Halomonas_elongata_ModelV4 (EnuhBlaise/Halomonas-elongata-Genome-Scale-Model), a genome-scale metabolic model of Halomonas elongata. It holds 20 reactions and 24 genes.
The model file names no subsystems; reactions are grouped by the subsystem or pathway that their identifiers have in BiGG, VMH, KEGG or MetaCyc, so a group may be only a fragment of its pathway.

reaction | equation | compartment | EC | gene rule | PMID
ADSS: Adenylosuccinate synthase | L-Aspartate + GTP + IMP -> N6-(1,2-Dicarboxyethyl)-AMP + GDP + 2 H+ + Phosphate | cytosol | 6.3.4.4 | fig_6666666_879901_peg_2008 | -
ADSL1r: Adenylsuccinate lyase | N6-(1,2-Dicarboxyethyl)-AMP <-> AMP + Fumarate | cytosol | 4.3.2.2 | fig_6666666_879901_peg_3583 | -
ADSL2r: Adenylosuccinate lyase | (S)-2-[5-Amino-1-(5-phospho-D-ribosyl)imidazole-4-carboxamido]succinate <-> 5-Amino-1-(5-Phospho-D-ribosyl)imidazole-4-carboxamide + Fumarate | cytosol | 4.3.2.2 | fig_6666666_879901_peg_3583 | -
AICART: Phosphoribosylaminoimidazolecarboxamide formyltransferase | 10-Formyltetrahydrofolate + 5-Amino-1-(5-Phospho-D-ribosyl)imidazole-4-carboxamide <-> 5-Formamido-1-(5-phospho-D-ribosyl)imidazole-4-carboxamide + 5,6,7,8-Tetrahydrofolate | cytosol | 2.1.2.3 | fig_6666666_879901_peg_2330 | -
IMPC: IMP cyclohydrolase | H2O + IMP <-> 5-Formamido-1-(5-phospho-D-ribosyl)imidazole-4-carboxamide | cytosol | 3.5.4.10 | fig_6666666_879901_peg_2330 | -
GARFT: Phosphoribosylglycinamide formyltransferase | 10-Formyltetrahydrofolate + N1-(5-Phospho-D-ribosyl)glycinamide <-> N2-Formyl-N1-(5-phospho-D-ribosyl)glycinamide + H+ + 5,6,7,8-Tetrahydrofolate | cytosol | 2.1.2.2 | fig_6666666_879901_peg_29 | -
PRFGS: Phosphoribosylformylglycinamidine synthase | ATP + N2-Formyl-N1-(5-phospho-D-ribosyl)glycinamide + L-Glutamine + H2O -> ADP + 2-(Formamido)-N1-(5-phospho-D-ribosyl)acetamidine + L-Glutamate + H+ + Phosphate | cytosol | 6.3.5.3 | fig_6666666_879901_peg_2527 | -
PRAIS: Phosphoribosylaminoimidazole synthase | ATP + 2-(Formamido)-N1-(5-phospho-D-ribosyl)acetamidine -> ADP + 5-amino-1-(5-phospho-D-ribosyl)imidazole + 2 H+ + Phosphate | cytosol | 6.3.3.1 | fig_6666666_879901_peg_28 | -
ASPCT: Aspartate carbamoyltransferase | L-Aspartate + Carbamoyl phosphate -> N-Carbamoyl-L-aspartate + H+ + Phosphate | cytosol | 2.1.3.2 | fig_6666666_879901_peg_752 | -
DHORTS: Dihydroorotase | (S)-Dihydroorotate + H2O <-> N-Carbamoyl-L-aspartate + H+ | cytosol | 3.5.2.3 | fig_6666666_879901_peg_1248 or fig_6666666_879901_peg_3933 or fig_6666666_879901_peg_921 | -
CTPS2: CTP synthase (glutamine) | ATP + L-Glutamine + H2O + UTP -> ADP + CTP + L-Glutamate + 2 H+ + Phosphate | cytosol | 6.3.4.2 | fig_6666666_879901_peg_2465 | -
DHORDi: Dihydoorotic acid dehydrogenase  irreversible | (S)-Dihydroorotate + O2 -> Hydrogen peroxide + Orotate | cytosol | 1.3.99.11 | fig_6666666_879901_peg_3605 | -
ORPT: Orotate phosphoribosyltransferase | Orotidine 5'-phosphate + Diphosphate <-> Orotate + 5-Phospho-alpha-D-ribose 1-diphosphate | cytosol | 2.4.2.10 | fig_6666666_879901_peg_3973 | -
GLUPRT: Glutamine phosphoribosyldiphosphate amidotransferase | L-Glutamine + H2O + 5-Phospho-alpha-D-ribose 1-diphosphate -> L-Glutamate + Diphosphate + 5-Phospho-beta-D-ribosylamine | cytosol | 2.4.2.14 | fig_6666666_879901_peg_78 | -
PRAGSr: Phosphoribosylglycinamide synthase | ATP + Glycine + 5-Phospho-beta-D-ribosylamine <-> ADP + N1-(5-Phospho-D-ribosyl)glycinamide + H+ + Phosphate | cytosol | 6.3.4.13 | fig_6666666_879901_peg_1799 | -
IMPD: IMP dehydrogenase | H2O + IMP + NAD+ -> H+ + NADH + Xanthosine 5'-phosphate | cytosol | 1.1.1.205 | fig_6666666_879901_peg_1141 or fig_6666666_879901_peg_3685 or fig_6666666_879901_peg_3783 | -
GMPS: GMP synthase | ATP + Ammonium + Xanthosine 5'-phosphate -> AMP + GMP + 2 H+ + Diphosphate | cytosol | 6.3.5.2 | fig_6666666_879901_peg_1222 or fig_6666666_879901_peg_1936 | -
GMPS2: GMP synthase | ATP + L-Glutamine + H2O + Xanthosine 5'-phosphate -> AMP + L-Glutamate + GMP + 2 H+ + Diphosphate | cytosol | 6.3.5.2 | fig_6666666_879901_peg_1140 or fig_6666666_879901_peg_1222 or fig_6666666_879901_peg_1936 or fig_6666666_879901_peg_2165 | -
OMPDC: Orotidine-5'-phosphate decarboxylase | H+ + Orotidine 5'-phosphate -> CO2 + UMP | cytosol | 4.1.1.23 | fig_6666666_879901_peg_943 | -
PRASCSi: Phosphoribosylaminoimidazolesuccinocarboxamide synthase | 5-amino-1-(5-phospho-D-ribosyl)imidazole-4-carboxylate + L-Aspartate + ATP -> (S)-2-[5-Amino-1-(5-phospho-D-ribosyl)imidazole-4-carboxamido]succinate + ADP + H+ + Phosphate | cytosol | 6.3.2.6 | fig_6666666_879901_peg_2768 | -

Genes: fig_6666666_879901_peg_3583, fig_6666666_879901_peg_2008, fig_6666666_879901_peg_2330, fig_6666666_879901_peg_752, fig_6666666_879901_peg_2465, fig_6666666_879901_peg_3605, fig_6666666_879901_peg_1248, fig_6666666_879901_peg_3933, fig_6666666_879901_peg_921, fig_6666666_879901_peg_29, fig_6666666_879901_peg_78, fig_6666666_879901_peg_1222, fig_6666666_879901_peg_1936, fig_6666666_879901_peg_1140, fig_6666666_879901_peg_2165, fig_6666666_879901_peg_1141, fig_6666666_879901_peg_3685, fig_6666666_879901_peg_3783, fig_6666666_879901_peg_943, fig_6666666_879901_peg_3973, fig_6666666_879901_peg_1799, fig_6666666_879901_peg_28, fig_6666666_879901_peg_2768, fig_6666666_879901_peg_2527